Folate biosynthesis in Granulicella mallensis (strain ATCC BAA-1857 / DSM 23137 / MP5ACTX8)
Subsystem of Path2Models BMID000000140249, a genome-scale metabolic model of Granulicella mallensis (strain ATCC BAA-1857 / DSM 23137 / MP5ACTX8). It holds 19 reactions and 15 genes.
The model assigns no subsystems; reactions are grouped by the KEGG pathway of their KEGG reaction, so a group may be only a fragment of its pathway. Arrows are two-way because the pipeline did not curate directions.

reaction | equation | compartment | EC | gene rule | PMID
MNXR30623_i: chorismate:L-glutamine aminotransferase | chorismate(2-) + L-glutamine zwitterion <-> 4-amino-4-deoxychorismate(1-) + L-glutamate | intracellular | 2.6.1.85 | AciX8_0243 or AciX8_3269 | -
MNXR467_i: 4-amino-4-deoxychorismate pyruvate-lyase | H(+) + pyruvate + 4-aminobenzoate <-> 4-amino-4-deoxychorismate(1-) | intracellular | 4.1.3.38 | AciX8_0243 | -
MNXR36005_i: Tetrahydrofolyl-[Glu](n):L-glutamate gamma-ligase (ADP-forming) | Tetrahydrofolyl-[Glu](n) + ATP + L-glutamate <-> Tetrahydrofolyl-[Glu](n) + ADP + phosphate | intracellular | 6.3.2.17 | AciX8_0054 | -
MNXR55940_i: Tetrahydrofolate:L-glutamate gamma-ligase (ADP-forming) | ATP + (6S)-5,6,7,8-tetrahydrofolate + L-glutamate <-> a tetrahydrofolate-glutamate + ADP + phosphate | intracellular | 6.3.2.17 | AciX8_0054 | -
MNXR32670_i: 7,8-dihydropteroate:L-glutamate ligase (ADP-forming) | H(+) + dihydrofolate(2-) + ADP + phosphate <-> ATP + L-glutamate + 7,8-dihydropteroate | intracellular | 6.3.2.12, 6.3.2.17 | AciX8_0054 | -
MNXR55231_i: 2-amino-4-hydroxy-6-hydroxymethyl-7,8-dihydropteridine-diphosphate:4-aminobenzoate 2-amino-4-hydroxydihydropteridine-6-methenyltransferase | 2-Amino-4-hydroxy-6-hydroxymethyl-7,8-dihydropteridine diphosphate + 4-aminobenzoate <-> diphosphate(3-) + 7,8-dihydropteroate | intracellular | 2.5.1.15 | AciX8_0211 | -
MNXR1587_i: 2-amino-4-hydroxy-6-hydroxymethyl-7,8-dihydropteridine:4-aminobenzoate 2-amino-4-hydroxydihydropteridine-6-methenyltransferase | H2O + 7,8-dihydropteroate <-> 4-aminobenzoate + 2-amino-6-(hydroxymethyl)-7,8-dihydropteridin-4-ol | intracellular | 2.5.1.15 | AciX8_0211 | -
MNXR55638_i: ATP:2-amino-4-hydroxy-6-hydroxymethyl-7,8-dihydropteridine 6'-pyrophosphotransferase | H(+) + 2-Amino-4-hydroxy-6-hydroxymethyl-7,8-dihydropteridine diphosphate + AMP <-> ATP + 2-amino-6-(hydroxymethyl)-7,8-dihydropteridin-4-ol | intracellular | 2.7.6.3 | AciX8_0042 | -
MNXR61132_i: GTP 8,9-lyase (cyclic pyranopterin monophosphate-forming) | H2O + GTP <-> diphosphate(3-) + cyclic pyranopterin monophosphate hydrate | intracellular | 4.1.99.18 | AciX8_0452 or AciX8_0523 | -
MNXR61133_i: R09395 | cyclic pyranopterin monophosphate hydrate + 2 a sulfur acceptor <-> Molybdopterin | intracellular | - | AciX8_1892 | -
MNXR59148_i: GTP 8,9-hydrolase | H(+) + H2O + GTP <-> Formamidopyrimidine nucleoside triphosphate | intracellular | 3.5.4.16 | AciX8_3616 | -
MNXR59764_i: formamidopyrimidine nucleoside triphosphate amidohydrolase | H2O + Formamidopyrimidine nucleoside triphosphate <-> 2 H(+) + formate + triaminopyrimidine triphosphate | intracellular | 3.5.4.16 | AciX8_3616 | -
MNXR59765_i: 2,5-Diaminopyrimidine nucleoside triphosphate mutase | H(+) + triaminopyrimidine triphosphate <-> 2,5-Diamino-6-(5'-triphosphoryl-3',4'-trihydroxy-2'-oxopentyl)- amino-4-oxopyrimidine | intracellular | 3.5.4.16 | AciX8_3616 | -
MNXR59688_i: 2-Amino-4-hydroxy-6-(erythro-1,2,3-trihydroxypropyl) dihydropteridine triphosphate hydrolase | H(+) + H2O + 7,8-dihydroneopterin 3'-triphosphate(4-) <-> 2,5-Diamino-6-(5'-triphosphoryl-3',4'-trihydroxy-2'-oxopentyl)- amino-4-oxopyrimidine | intracellular | 3.5.4.16 | AciX8_3616 | -
MNXR19155_i: 7-carboxy-7-carbaguanine:ammonia ligase (ADP-forming) | H(+) + H2O + 7-cyano-7-deazaguanine + ADP + phosphate <-> NH4(+) + ATP + 7-carboxy-7-deazaguanine | intracellular | 6.3.4.20 | AciX8_0520 | -
MNXR61298_i: 6-carboxy-5,6,7,8-tetrahydropterin ammonia-lyase | H(+) + 6-carboxy-5,6,7,8-tetrahydropterin <-> NH4(+) + 7-carboxy-7-deazaguanine | intracellular | 4.3.99.3 | AciX8_4817 | -
MNXR8748_i: 7-aminomethyl-7-carbaguanine:NADP+ oxidoreductase | 3 H(+) + 7-cyano-7-deazaguanine + 2 NADPH <-> 7-ammoniomethyl-7-deazaguanine + 2 NADP(+) | intracellular | 1.7.1.13 | AciX8_1788 | -
MNXR4511_i: 2-amino-4-hydroxy-6-(erythro-1,2,3-trihydroxypropyl) dihydropteridine triphosphate lyase | H(+) + triphosphate(4-) + 6-pyruvoyl-5,6,7,8-tetrahydropterin <-> H(+) + 7,8-dihydroneopterin 3'-triphosphate(4-) | intracellular | 4.2.3.12 | AciX8_3617 or AciX8_3618 or AciX8_4818 | -
MNXR19140_i: 7,8-dihydroneopterin 3'-triphosphate acetaldehyde-lyase (6-carboxy-5,6,7,8-tetrahydropterin and triphosphate-forming) | H(+) + H2O + 7,8-dihydroneopterin 3'-triphosphate(4-) <-> 2 H(+) + 6-carboxy-5,6,7,8-tetrahydropterin + triphosphate(4-) + acetaldehyde | intracellular | 4.1.2.50 | AciX8_3617 or AciX8_3618 or AciX8_4818 | -